Streptomycin biosynthesis in Corynebacterium lactis RW2-5
Subsystem of KBase model GCF_001274895.1, a genome-scale metabolic model of Corynebacterium lactis RW2-5. It holds 5 reactions and 5 genes.
The model file names no subsystems; reactions are grouped by the subsystem or pathway that their identifiers have in BiGG, VMH, KEGG or MetaCyc, so a group may be only a fragment of its pathway.

1. dTTP:alpha-D-glucose-1-phosphate thymidylyltransferase (rxn01675_c0), EC 2.7.7.24
   Glucose-1-phosphate + TTP <=> PPi + dTDPglucose  (cytosol)
   Genes: CLAC_RS01475

2. dTDPglucose 4,6-hydro-lyase (rxn01997_c0), EC 4.2.1.46
   dTDPglucose => H2O + dTDP-4-oxo-6-deoxy-D-glucose  (cytosol)
   Genes: CLAC_RS01465

3. dTDP-4-dehydro-6-deoxy-D-glucose 3,5-epimerase (rxn02000_c0), EC 5.1.3.13
   dTDP-4-oxo-6-deoxy-D-glucose <=> dTDP-4-oxo-L-rhamnose  (cytosol)
   Genes: CLAC_RS01470

4. dTDP-6-deoxy-L-mannose:NADP+ 4-oxidoreductase (rxn02003_c0), EC 1.1.1.133
   NADP + dTDP-rhamnose <=> NADPH + H+ + dTDP-4-oxo-L-rhamnose  (cytosol)
   Genes: CLAC_RS02705

5. 1D-myo-Inositol 3-phosphate phosphohydrolase (rxn00883_c0), EC 3.1.3.25
   H2O + Inositol 3-phosphate => Phosphate + L-Inositol  (cytosol)
   Genes: CLAC_RS05610